# Cardiolipin Biosynthesis CL(22:5(4Z,7Z,10Z,13Z,16Z)/22:5(7Z,10Z,13Z,16Z,19Z)/20:3(11Z,14Z,17Z)/16:1(9Z)) (SMP0255280)

Organism: Homo sapiens
Category: Metabolite Pathway / Metabolic

## Reactions among these elements
1. Dihydroxyacetone phosphate + NADH => Glycerol 3-phosphate + NAD; catalyst: Glycerol-3-phosphate dehydrogenase [NAD(+)], cytoplasmic (GPD1)
2. Osbondoyl-CoA + Glycerol 3-phosphate => Coenzyme A + LysoPA(22:5(4Z,7Z,10Z,13Z,16Z)/0:0); catalyst: Glycerol-3-phosphate acyltransferase (GPAM)
3. LysoPA(22:5(4Z,7Z,10Z,13Z,16Z)/0:0) + Clupanodonoyl-CoA => PA(22:5(4Z,7Z,10Z,13Z,16Z)/22:5(7Z,10Z,13Z,16Z,19Z)) + Coenzyme A; catalyst: 1-Acyl-sn-glycerol-3-phosphate acyltransferase epsilon (AGPAT5)
4. Cytidine triphosphate + PA(22:5(4Z,7Z,10Z,13Z,16Z)/22:5(7Z,10Z,13Z,16Z,19Z)) => Pyrophosphate + CDP-DG(22:5(4Z,7Z,10Z,13Z,16Z)/22:5(7Z,10Z,13Z,16Z,19Z)); catalyst: Phosphatidate cytidylyltransferase 2 (CDS2)
5. CDP-DG(22:5(4Z,7Z,10Z,13Z,16Z)/22:5(7Z,10Z,13Z,16Z,19Z)) + Glycerol 3-phosphate => PGP(22:5(4Z,7Z,10Z,13Z,16Z)/22:5(7Z,10Z,13Z,16Z,19Z)) + Cytidine monophosphate; catalyst: CDP-diacylglycerol--glycerol-3-phosphate 3-phosphatidyltransferase, mitochondrial (PGS1)

## Proteins
Glycerol-3-phosphate dehydrogenase [NAD(+)], cytoplasmic (GPD1, P21695); 1-Acyl-sn-glycerol-3-phosphate acyltransferase epsilon (AGPAT5, Q9NUQ2); Phosphatidate cytidylyltransferase 2 (CDS2, O95674); CDP-diacylglycerol--glycerol-3-phosphate 3-phosphatidyltransferase, mitochondrial (PGS1, Q32NB8); Phosphatidylglycerophosphatase and protein-tyrosine phosphatase 1 (PTPMT1, Q8WUK0); Cardiolipin synthase (CRLS1, Q9UJA2); Glycerol-3-phosphate acyltransferase

## Genes in the diagram
GPAM

## Metabolites
CDP-DG(22:5(4Z,7Z,10Z,13Z,16Z)/22:5(7Z,10Z,13Z,16Z,19Z)); Clupanodonoyl-CoA; Coenzyme A; Cytidine monophosphate; Cytidine triphosphate; Dihydroxyacetone phosphate; Glycerol 3-phosphate; Hydrogen Ion; LysoPA(22:5(4Z,7Z,10Z,13Z,16Z)/0:0); NAD; NADH; Osbondoyl-CoA; PA(22:5(4Z,7Z,10Z,13Z,16Z)/22:5(7Z,10Z,13Z,16Z,19Z)); PG(16:0/16:0); PGP(22:5(4Z,7Z,10Z,13Z,16Z)/22:5(7Z,10Z,13Z,16Z,19Z)); Phosphate; Pyrophosphate; Water

## Summary
Cardiolipin (CL) is an important component of the inner mitochondrial membrane where it constitutes about 20% of the total lipid composition. It is essential for the optimal function of numerous enzymes that are involved in mitochondrial energy metabolism (Wikipedia). Cardiolipin biosynthesis occurs mainly in the mitochondria, but there also exists an alternative synthesis route for CDP-diacylglycerol that takes place in the endoplasmic reticulum. This second route may supplement this pathway. All membrane-localized enzymes are coloured dark green in the image. First, dihydroxyacetone phosphate (or glycerone phosphate) from glycolysis is used by the cytosolic enzyme glycerol-3-phosphate dehydrogenase [NAD(+)] to synthesize sn-glycerol 3-phosphate. Second, the mitochondrial outer membrane enzyme glycerol-3-phosphate acyltransferase esterifies an acyl-group to the sn-1 position of sn-glycerol 3-phosphate to form 1-acyl-sn-glycerol 3-phosphate (lysophosphatidic acid or LPA). Third, the enzyme 1-acyl-sn-glycerol-3-phosphate acyltransferase converts LPA into phosphatidic acid (PA or 1,2-diacyl-sn-glycerol 3-phosphate) by esterifying an acyl-group to the sn-2 position of the glycerol backbone. PA is then transferred to the inner mitochondrial membrane to continue cardiolipin synthesis. Fourth, magnesium-dependent phosphatidate cytidylyltransferase catalyzes the conversion of PA into CDP-diacylglycerol. Fifth, CDP-diacylglycerol--glycerol-3-phosphate 3-phosphatidyltransferase synthesizes phosphatidylglycerophosphate (PGP). Sixth, phosphatidylglycerophosphatase and protein-tyrosine phosphatase dephosphorylates PGP to form phosphatidylglycerol (PG). Last, cardiolipin synthase catalyzes the synthesis of cardiolipin by transferring a phosphatidyl group from a second CDP-diacylglycerol to PG. It requires a divalent metal cation cofactor.

## References
PMID 16678169, PMID 21173190, PMID 22409430, PMID 16460752, PMID 24549054, PMID 7772607, PMID 14702039, PMID 17974005